Lysine biosynthesis in Lautropia mirabilis ATCC 51599
Subsystem of EMBL GEMs Lautropia mirabilis ATCC 51599, a genome-scale metabolic model of Lautropia mirabilis ATCC 51599. It holds 3 reactions and 2 genes.
The model file names no subsystems; reactions are grouped by the subsystem or pathway that their identifiers have in BiGG, VMH, KEGG or MetaCyc, so a group may be only a fragment of its pathway.

reaction | equation | compartment | EC | gene rule | PMID
L-2,3,4,5-tetrahydrodipicolinate N2-acetyltransferase | Acetyl-CoA + H2O + 2,3,4,5-Tetrahydrodipicolinate -> CoA + N-Acetyl-L-2-amino-6-oxopimelate | cytosol | 2.3.1.89 | EL249_RS01525 [WP_005674799_1] | -
E N-acetyl-L,L-diaminopimelate aminotransferase | L-Glutamate + N-Acetyl-L-2-amino-6-oxopimelate <-> 2-Oxoglutarate + N6-Acetyl-LL-2,6-diaminoheptanedioate | cytosol | 2.6.1.- | EL249_RS07160 [WP_005673439_1] | -
N-acetyl-L,L-diaminopimelate deacetylase | H2O + N6-Acetyl-LL-2,6-diaminoheptanedioate <-> LL-2,6-Diaminoheptanedioate + Acetate | cytosol | 3.5.1.47 | - | -